Pyrimidine metabolism in an organism or community that the file does not name
Subsystem of SRR9206445.asm1 (Gibbons-Lab/2021_microbiome_course_data), a genome-scale metabolic model of an organism or community that the file does not name. It holds 20 reactions and 7 genes.
The model file names no subsystems; reactions are grouped by the subsystem or pathway that their identifiers have in BiGG, VMH, KEGG or MetaCyc, so a group may be only a fragment of its pathway.

1. DATP:cytidine 5'-phosphotransferase (DATCY), EC 2.7.1.48
   Cytidine + DATP => CMP + DADP + H+  (cytosol)
   Genes: k141_45_12

2. DATP:uridine 5'-phosphotransferase (DATUP), EC 2.7.1.48
   DATP + Uridine => DADP + H+ + UMP  (cytosol)
   Genes: k141_45_12

3. DCMP deaminase (DCMPDA), EC 3.5.4.12
   DCMP + H2O + H+ => DUMP + Ammonium  (cytosol)
   Genes: k141_30_14 or k141_36_23

4. DGTP:cytidine 5'-phosphotransferase (DGTCY), EC 2.7.1.48
   Cytidine + DGTP => CMP + DGDP + H+  (cytosol)
   Genes: k141_45_12

5. DGTP:uridine 5'-phosphotransferase (DGTUP), EC 2.7.1.48
   DGTP + Uridine => DGDP + H+ + UMP  (cytosol)
   Genes: k141_45_12

6. Dihydropyrimidinase (DHPD), EC 3.5.2.2
   5,6-dihydrouracil + H2O => N-Carbamoyl-beta-alanine + H+  (cytosol)

7. Beta-ureidopropionase (BUPN), EC 3.5.1.6
   N-Carbamoyl-beta-alanine + H2O + 2 H+ => Beta-Alanine + CO2 + Ammonium  (cytosol)
   Genes: k141_130_99

8. DTTP:cytidine 5'-phosphotransferase (DTTGY), EC 2.7.1.48
   Cytidine + DTTP => CMP + DTDP + H+  (cytosol)
   Genes: k141_45_12

9. DTTP:uridine 5'-phosphotransferase (DTTUP), EC 2.7.1.48
   DTTP + Uridine => DTDP + H+ + UMP  (cytosol)
   Genes: k141_45_12

10. RNTR3_2
   CTP + Reduced FMN => DCTP + FMN C17H19N4O9P + H2O  (cytosol)
   Genes: k141_81_3

11. DCTP:cytidine 5'-phosphotransferase (DCTCP), EC 2.7.1.48
   Cytidine + DCTP => CMP + DCDP + H+  (cytosol)
   Genes: k141_45_12

12. DCTP:uridine 5'-phosphotransferase (DCTUP), EC 2.7.1.48
   DCTP + Uridine => DCDP + H+ + UMP  (cytosol)
   Genes: k141_45_12

13. RNTR4_2
   Reduced FMN + UTP => DUTP + FMN C17H19N4O9P + H2O  (cytosol)
   Genes: k141_81_3

14. DUTP:cytidine 5'-phosphotransferase (DUTCP), EC 2.7.1.48
   Cytidine + DUTP <=> CMP + DUDP + H+  (cytosol)
   Genes: k141_45_12

15. DUTP:uridine 5'-phosphotransferase (DUTUP), EC 2.7.1.48
   DUTP + Uridine => DUDP + H+ + UMP  (cytosol)
   Genes: k141_45_12

16. UTP:cytidine 5'-phosphotransferase (UTCY), EC 2.7.1.48
   Cytidine + UTP => CMP + H+ + UDP  (cytosol)
   Genes: k141_45_12

17. UTP:uridine 5'-phosphotransferase (UTUP), EC 2.7.1.48
   Uridine + UTP => H+ + UDP + UMP  (cytosol)
   Genes: k141_45_12

18. ITP:cytidine 5'-phosphotransferase (ITCY), EC 2.7.1.48
   Cytidine + ITP => CMP + H+ + IDP  (cytosol)
   Genes: k141_127_80 or k141_45_12

19. Pyruvate kinase(5) (PYK5), EC 2.7.1.40
   H+ + IDP + Phosphoenolpyruvate => ITP + Pyruvate  (cytosol)
   Genes: k141_51_61

20. Uridine kinase (ITP:Uridine) (URIK3), EC 2.7.1.48
   ITP + Uridine => H+ + IDP + UMP  (cytosol)
   Genes: k141_127_80 or k141_45_12

Genes: k141_130_99, k141_45_12, k141_30_14, k141_36_23, k141_127_80, k141_51_61, k141_81_3